A KEGG organism pathway
Organism: Silicimonas algicola (Prokaryotes > Bacteria > Alphaproteobacteria > Silicimonas)
The steps and any description are KEGG's general ones. This genome's genes are matched to them by orthology.

Reaction sequence 1
Step 1: Pyruvate => (S)-2-Acetolactate. (S)-2-Acetolactate + CO2 <=> 2 Pyruvate (R00226, EC 2.2.1.6). Catalysed by acetolactate synthase I/II/III large subunit: EF888_00320, EF888_09180, EF888_12520, EF888_14015, EF888_14595, EF888_14645, EF888_14775; acetolactate synthase I/III small subunit: ilvN (EF888_12530).
Step 2: (S)-2-Acetolactate <=> 3-Hydroxy-3-methyl-2-oxobutanoic acid (R05071, EC 1.1.1.86). Catalysed by ketol-acid reductoisomerase: ilvC (EF888_09560).
Step 3: 3-Hydroxy-3-methyl-2-oxobutanoic acid => (R)-2,3-Dihydroxy-3-methylbutanoate. (R)-2,3-Dihydroxy-3-methylbutanoate + NADP+ <=> 3-Hydroxy-3-methyl-2-oxobutanoic acid + NADPH + H+ (R04440, EC 1.1.1.86). Catalysed by ketol-acid reductoisomerase: ilvC.
* Alternative to steps 2-3: (S)-2-Acetolactate => (R)-2,3-Dihydroxy-3-methylbutanoate. (R)-2,3-Dihydroxy-3-methylbutanoate + NADP+ <=> (S)-2-Acetolactate + NADPH + H+ (R04439, EC 1.1.1.86). Catalysed by ketol-acid reductoisomerase: ilvC.
Step 4: (R)-2,3-Dihydroxy-3-methylbutanoate => 3-Methyl-2-oxobutanoic acid. (R)-2,3-Dihydroxy-3-methylbutanoate <=> 3-Methyl-2-oxobutanoic acid + H2O (R04441, EC 4.2.1.9). Catalysed by dihydroxy-acid dehydratase: ilvD (EF888_17405).
Step 5: 3-Methyl-2-oxobutanoic acid <=> L-Valine. L-Valine + 2-Oxoglutarate <=> 3-Methyl-2-oxobutanoic acid + L-Glutamate (R01214, EC 2.6.1.42). Catalysed by branched-chain amino acid aminotransferase: EF888_00605, EF888_18350, EF888_21175.
Step 6: New starting compound: 2-Oxobutanoate => (S)-2-Aceto-2-hydroxybutanoate. Pyruvate + 2-Oxobutanoate <=> (S)-2-Aceto-2-hydroxybutanoate + CO2 (R08648, EC 2.2.1.6). Catalysed by acetolactate synthase I/II/III large subunit: EF888_00320, EF888_09180, EF888_12520, EF888_14015, EF888_14595, EF888_14645, EF888_14775; acetolactate synthase I/III small subunit: ilvN.
Step 7: (S)-2-Aceto-2-hydroxybutanoate <=> (R)-3-Hydroxy-3-methyl-2-oxopentanoate (R05069, EC 1.1.1.86). Catalysed by ketol-acid reductoisomerase: ilvC.
Step 8: (R)-3-Hydroxy-3-methyl-2-oxopentanoate => (R)-2,3-Dihydroxy-3-methylpentanoate. (R)-2,3-Dihydroxy-3-methylpentanoate + NADP+ <=> (R)-3-Hydroxy-3-methyl-2-oxopentanoate + NADPH + H+ (R05068, EC 1.1.1.86). Catalysed by ketol-acid reductoisomerase: ilvC.
Step 9: (R)-2,3-Dihydroxy-3-methylpentanoate => (S)-3-Methyl-2-oxopentanoic acid. (R)-2,3-Dihydroxy-3-methylpentanoate <=> (S)-3-Methyl-2-oxopentanoic acid + H2O (R05070, EC 4.2.1.9). Catalysed by dihydroxy-acid dehydratase: ilvD.
Step 10: (S)-3-Methyl-2-oxopentanoic acid <=> L-Isoleucine. L-Isoleucine + 2-Oxoglutarate <=> (S)-3-Methyl-2-oxopentanoic acid + L-Glutamate (R02199, EC 2.6.1.42). Catalysed by branched-chain amino acid aminotransferase: EF888_00605, EF888_18350, EF888_21175.

Reaction sequence 2
Step 1: Oxaloacetate + Acetyl-CoA => Citrate. Citrate + CoA <=> Acetyl-CoA + H2O + Oxaloacetate (R00351, EC 2.3.3.1). Catalysed by citrate synthase: gltA (EF888_09045), EF888_12955.
Step 2: Citrate => Isocitrate. Citrate <=> cis-Aconitate + H2O (R01325, EC 4.2.1.3). Catalysed by aconitate hydratase A / 2-methylisocitrate dehydratase: acnA (EF888_11805). Then: Isocitrate <=> cis-Aconitate + H2O (R01900, EC 4.2.1.3). Catalysed by aconitate hydratase A / 2-methylisocitrate dehydratase: acnA. Alternatively: Citrate <=> Isocitrate (R01324, EC 4.2.1.3). Catalysed by aconitate hydratase A / 2-methylisocitrate dehydratase: acnA.
Step 3: Isocitrate => 2-Oxoglutarate. Isocitrate + NADP+ <=> Oxalosuccinate + NADPH + H+ (R01899, EC 1.1.1.42). Catalysed by isocitrate dehydrogenase: EF888_00090, EF888_07605. Then: Oxalosuccinate <=> 2-Oxoglutarate + CO2 (R00268, EC 1.1.1.42). Catalysed by isocitrate dehydrogenase: EF888_00090, EF888_07605. Alternatively: Isocitrate + NADP+ <=> 2-Oxoglutarate + CO2 + NADPH + H+ (R00267, EC 1.1.1.42). Catalysed by isocitrate dehydrogenase: EF888_00090, EF888_07605.

Reaction sequence 3
Step 1: L-Glutamate => N-Acetyl-L-glutamate. Acetyl-CoA + L-Glutamate <=> CoA + N-Acetyl-L-glutamate (R00259, EC 2.3.1.1). Catalysed by glutamate N-acetyltransferase / amino-acid N-acetyltransferase: argJ (EF888_21015).
Step 2: N-Acetyl-L-glutamate => N-Acetyl-L-glutamate 5-phosphate. ATP + N-Acetyl-L-glutamate <=> ADP + N-Acetyl-L-glutamate 5-phosphate (R02649, EC 2.7.2.8). Catalysed by acetylglutamate kinase: argB (EF888_20070).
Step 3: N-Acetyl-L-glutamate 5-phosphate => N-Acetyl-L-glutamate 5-semialdehyde. N-Acetyl-L-glutamate 5-semialdehyde + Orthophosphate + NADP+ <=> N-Acetyl-L-glutamate 5-phosphate + NADPH + H+ (R03443, EC 1.2.1.38). Catalysed by N-acetyl-gamma-glutamyl-phosphate reductase: argC (EF888_09625).
Step 4: N-Acetyl-L-glutamate 5-semialdehyde => N-Acetylornithine. N-Acetylornithine + 2-Oxoglutarate <=> N-Acetyl-L-glutamate 5-semialdehyde + L-Glutamate (R02283, EC 2.6.1.11). Catalysed by acetylornithine/N-succinyldiaminopimelate aminotransferase: EF888_16390.
Step 5: N-Acetylornithine => L-Ornithine. N-Acetylornithine + H2O <=> Acetate + L-Ornithine (R00669, EC 3.5.1.16). Catalysed by acetylornithine deacetylase: argE (EF888_02825), argE (EF888_15655). Alternatively: N-Acetylornithine + L-Glutamate <=> L-Ornithine + N-Acetyl-L-glutamate (R02282, EC 2.3.1.35). Catalysed by glutamate N-acetyltransferase / amino-acid N-acetyltransferase: argJ.

Reaction sequence 4
Step 1: 3-Methyl-2-oxobutanoic acid + Acetyl-CoA => alpha-Isopropylmalate. alpha-Isopropylmalate + CoA <=> Acetyl-CoA + 3-Methyl-2-oxobutanoic acid + H2O (R01213, EC 2.3.3.13). Catalysed by 2-isopropylmalate synthase: EF888_02395, EF888_12190.
Step 2: alpha-Isopropylmalate => (2R,3S)-3-Isopropylmalate. alpha-Isopropylmalate <=> 2-Isopropylmaleate + H2O (R03968, EC 4.2.1.33). Catalysed by 3-isopropylmalate/(R)-2-methylmalate dehydratase large subunit: leuC (EF888_19620); 3-isopropylmalate/(R)-2-methylmalate dehydratase small subunit: leuD (EF888_19635). Then: (2R,3S)-3-Isopropylmalate <=> 2-Isopropylmaleate + H2O (R04001, EC 4.2.1.33). Catalysed by 3-isopropylmalate/(R)-2-methylmalate dehydratase large subunit: leuC; 3-isopropylmalate/(R)-2-methylmalate dehydratase small subunit: leuD.
Step 3: (2R,3S)-3-Isopropylmalate => 4-Methyl-2-oxopentanoate. (2R,3S)-3-Isopropylmalate + NAD+ <=> (2S)-2-Isopropyl-3-oxosuccinate + NADH + H+ (R04426, EC 1.1.1.85). Catalysed by 3-isopropylmalate dehydrogenase: EF888_13830, leuB (EF888_19650). Then: 4-Methyl-2-oxopentanoate + CO2 <=> (2S)-2-Isopropyl-3-oxosuccinate (R01652). Non-enzymatic.

Reaction sequence 5 (genes listed for only part of it)
Step 1: Pyruvate => (R)-2-Methylmalate. Reaction R07399. No gene is listed for this step.
Step 2: (R)-2-Methylmalate => 2-Methylmaleate. (R)-2-Methylmalate <=> 2-Methylmaleate + H2O (R03896, EC 4.2.1.35). Catalysed by 3-isopropylmalate/(R)-2-methylmalate dehydratase large subunit: leuC; 3-isopropylmalate/(R)-2-methylmalate dehydratase small subunit: leuD.
Step 3: 2-Methylmaleate => D-erythro-3-Methylmalate. 2-Methylmaleate + H2O <=> D-erythro-3-Methylmalate (R03898, EC 4.2.1.35). Catalysed by 3-isopropylmalate/(R)-2-methylmalate dehydratase large subunit: leuC; 3-isopropylmalate/(R)-2-methylmalate dehydratase small subunit: leuD.
Step 4: D-erythro-3-Methylmalate => 2-Oxobutanoate. 2-Oxobutanoate + CO2 + NADH + H+ <=> D-erythro-3-Methylmalate + NAD+ (R00994, EC 1.1.1.85). Catalysed by 3-isopropylmalate dehydrogenase: EF888_13830, leuB.

Further reactions
* L-Aspartate => 4-Phospho-L-aspartate. ATP + L-Aspartate <=> ADP + 4-Phospho-L-aspartate (R00480, EC 2.7.2.4). Catalysed by aspartate kinase: EF888_02095.
* 4-Phospho-L-aspartate => L-Aspartate 4-semialdehyde. L-Aspartate 4-semialdehyde + Orthophosphate + NADP+ <=> 4-Phospho-L-aspartate + NADPH + H+ (R02291, EC 1.2.1.11). Catalysed by aspartate-semialdehyde dehydrogenase: EF888_19565.
* Links 2-Oxoglutarate + L-Phenylalanine and L-Glutamate + Phenylpyruvate. L-Phenylalanine + 2-Oxoglutarate <=> Phenylpyruvate + L-Glutamate (R00694, EC 2.6.1.1). Catalysed by aspartate aminotransferase: EF888_03205; aspartate aminotransferase: EF888_17425.
* Links 2-Oxoglutarate + L-Tyrosine and L-Glutamate + 3-(4-Hydroxyphenyl)pyruvate. L-Tyrosine + 2-Oxoglutarate <=> 3-(4-Hydroxyphenyl)pyruvate + L-Glutamate (R00734, EC 2.6.1.1). Catalysed by aspartate aminotransferase: EF888_03205; aspartate aminotransferase: EF888_17425.
* 2-Oxoglutarate => Succinyl-CoA. 2-Oxoglutarate + CoA + NAD+ <=> Succinyl-CoA + CO2 + NADH + H+ (R08549, EC 1.2.1.105). Catalysed by 2-oxoglutarate dehydrogenase E1 component: EF888_18600; dihydrolipoyl dehydrogenase: lpdA (EF888_08450), EF888_18630; 2-oxoglutarate dehydrogenase E2 component (dihydrolipoamide succinyltransferase): odhB (EF888_18605).
* 2-Oxoadipate => Glutaryl-CoA. 2-Oxoadipate + CoA + NAD+ <=> Glutaryl-CoA + CO2 + NADH + H+ (R01933, EC 1.2.1.-). Catalysed by dihydrolipoyl dehydrogenase: lpdA, EF888_18630; 2-oxoglutarate dehydrogenase E2 component (dihydrolipoamide succinyltransferase): odhB.
* Pyruvate => Acetyl-CoA. Pyruvate + CoA + NAD+ <=> Acetyl-CoA + CO2 + NADH + H+ (R00209, EC 1.2.1.104). Catalysed by pyruvate dehydrogenase E1 component subunit alpha: pdhA (EF888_13205); pyruvate dehydrogenase E1 component subunit beta: EF888_13210; dihydrolipoyl dehydrogenase: lpdA, EF888_18630; pyruvate dehydrogenase E2 component (dihydrolipoyllysine-residue acetyltransferase): EF888_13215.
* 3-Methyl-2-oxobutanoic acid => 2-Methylpropanoyl-CoA. 3-Methyl-2-oxobutanoic acid + CoA + NAD+ <=> 2-Methylpropanoyl-CoA + CO2 + NADH + H+ (R01210, EC 1.2.1.25). Catalysed by dihydrolipoyl dehydrogenase: lpdA, EF888_18630.
* 2-Oxobutanoate <=> (S)-2-Aminobutanoate. (S)-2-Aminobutanoate + 2-Oxoglutarate <=> 2-Oxobutanoate + L-Glutamate (R10991, EC 2.6.1.42). Catalysed by branched-chain amino acid aminotransferase: EF888_00605, EF888_18350, EF888_21175.
* (S)-3-Methyl-2-oxopentanoic acid => (S)-2-Methylbutanoyl-CoA. (S)-3-Methyl-2-oxopentanoic acid + CoA + NAD+ <=> (S)-2-Methylbutanoyl-CoA + CO2 + NADH + H+ (R03171, EC 1.2.1.25). Catalysed by dihydrolipoyl dehydrogenase: lpdA, EF888_18630.
* Oxaloacetate <=> L-Aspartate. L-Aspartate + 2-Oxoglutarate <=> Oxaloacetate + L-Glutamate (R00355, EC 2.6.1.1). Catalysed by aspartate aminotransferase: EF888_03205; aspartate aminotransferase: EF888_17425.
* alpha-Isopropylmalate => (2R,3S)-3-Isopropylmalate. (2R,3S)-3-Isopropylmalate <=> alpha-Isopropylmalate (R10170, EC 4.2.1.33). Catalysed by 3-isopropylmalate/(R)-2-methylmalate dehydratase large subunit: leuC; 3-isopropylmalate/(R)-2-methylmalate dehydratase small subunit: leuD.
* (2R,3S)-3-Isopropylmalate => 4-Methyl-2-oxopentanoate. (2R,3S)-3-Isopropylmalate + NAD+ <=> 4-Methyl-2-oxopentanoate + CO2 + NADH + H+ (R10052, EC 1.1.1.85). Catalysed by 3-isopropylmalate dehydrogenase: EF888_13830, leuB.
* 4-Methyl-2-oxopentanoate <=> L-Leucine. L-Leucine + 2-Oxoglutarate <=> 4-Methyl-2-oxopentanoate + L-Glutamate (R01090, EC 2.6.1.42). Catalysed by branched-chain amino acid aminotransferase: EF888_00605, EF888_18350, EF888_21175.
* 4-Methyl-2-oxopentanoate => 3-Methylbutanoyl-CoA. 4-Methyl-2-oxopentanoate + CoA + NAD+ <=> 3-Methylbutanoyl-CoA + CO2 + NADH + H+ (R01651, EC 1.2.1.25). Catalysed by dihydrolipoyl dehydrogenase: lpdA, EF888_18630.
* L-Alanine <=> Pyruvate. L-Alanine + Glyoxylate <=> Pyruvate + Glycine (R00369, EC 2.6.1.44). Catalysed by alanine-glyoxylate transaminase / serine-glyoxylate transaminase / serine-pyruvate transaminase: EF888_06785, EF888_14075.
* 2-(2'-Methylthio)ethylmalic acid <=> 3-(2'-Methylthio)ethylmalic acid (R08620, EC 4.2.1.170). Catalysed by 3-isopropylmalate/(R)-2-methylmalate dehydratase large subunit: leuC.
* Links 2-Oxo-5-methylthiopentanoic acid and Homomethionine. 2-Oxo-5-methylthiopentanoic acid + L-Amino acid <=> Homomethionine + 2-Oxo acid (R08622, EC 2.6.1.-). Catalysed by branched-chain amino acid aminotransferase: EF888_00605, EF888_18350, EF888_21175.
* 2-(3'-Methylthio)propylmalic acid <=> 3-(3'-Methylthio)propylmalic acid (R08624, EC 4.2.1.170). Catalysed by 3-isopropylmalate/(R)-2-methylmalate dehydratase large subunit: leuC.
* Links 2-Oxo-6-methylthiohexanoic acid and Dihomomethionine. 2-Oxo-6-methylthiohexanoic acid + L-Amino acid <=> Dihomomethionine + 2-Oxo acid (R08626, EC 2.6.1.-). Catalysed by branched-chain amino acid aminotransferase: EF888_00605, EF888_18350, EF888_21175.
* 2-(4'-Methylthio)butylmalic acid <=> 3-(4'-Methylthio)butylmalic acid (R08628, EC 4.2.1.170). Catalysed by 3-isopropylmalate/(R)-2-methylmalate dehydratase large subunit: leuC.
* 2-(5'-Methylthio)pentylmalic acid <=> 3-(5'-Methylthio)pentylmalic acid (R08634, EC 4.2.1.170). Catalysed by 3-isopropylmalate/(R)-2-methylmalate dehydratase large subunit: leuC.
* 2-(6'-Methylthio)hexylmalic acid <=> 3-(6'-Methylthio)hexylmalic acid (R08641, EC 4.2.1.170). Catalysed by 3-isopropylmalate/(R)-2-methylmalate dehydratase large subunit: leuC.
* 2-(7'-Methylthio)heptylmalic acid <=> 3-(7'-Methylthio)heptylmalic acid (R08645, EC 4.2.1.170). Catalysed by 3-isopropylmalate/(R)-2-methylmalate dehydratase large subunit: leuC.

The pathway described above: 2-Oxocarboxylic acid metabolism - Silicimonas algicola
KEGG pathway salo01210
Class: Pathway map

Modules complete in this genome
* Valine/isoleucine biosynthesis, pyruvate => valine / 2-oxobutanoate => isoleucine (M00019)
* Ornithine biosynthesis, glutamate => ornithine (M00028)
* Citrate cycle, first carbon oxidation, oxaloacetate => 2-oxoglutarate (M00010)
* Citrate cycle, second carbon oxidation, 2-oxoglutarate => oxaloacetate (M00011)
* Leucine biosynthesis, 2-oxoisovalerate => 2-oxoisocaproate (M00432)
* Pyruvate oxidation, pyruvate => acetyl-CoA (M00307)
